A KEGG organism pathway
Organism: Burkholderia sp. CCGE1001 (Prokaryotes > Bacteria > Betaproteobacteria > Burkholderia)
The steps and any description are KEGG's general ones. This genome's genes are matched to them by orthology.

Genes:
  BC1001_6073: SNARE associated Golgi protein-like protein [K01115; EC 3.1.4.4]

Name of this pathway: Endocytosis - Burkholderia sp. CCGE1001
KEGG pathway bug04144
Class: Cellular Processes > Transport and catabolism
